GCF_020709535.1 (pascalaldo/bigg_models_data): genome-scale metabolic model of an organism or community that the file does not name
File GCF_020709535.1.xml in the GitHub repository pascalaldo/bigg_models_data.

The model has 1369 reactions, 863 metabolites and 894 genes. Metabolites by compartment: cytosol 594, extracellular space 184, periplasm 85.
The model file names no subsystems; reactions are grouped by the subsystem or pathway that their identifiers have in BiGG, VMH, KEGG or MetaCyc, so a group may be only a fragment of its pathway.

Subsystems (reactions, genes):
- Reactions with no subsystem: 192, 8
- Transport: 125, 170
- Nucleotide Salvage Pathway: 89, 82
- Cofactor and Prosthetic Group Biosynthesis: 82, 75
- Alternate Carbon Metabolism: 80, 112
- Transport, Inner Membrane: 57, 61
- Nucleotide Metabolism: 43, 14
- Transport, extracellular: 29, 51
- Amino Acid Metabolism: 27, 6
- Inorganic Ion Transport and Metabolism: 26, 19
- Glycolysis / Gluconeogenesis: 25, 39
- Transport, Outer Membrane Porin: 24, 2
- Purine and Pyrimidine Biosynthesis: 22, 31
- Arginine and proline metabolism: 19, 17
- Pyrimidine metabolism: 19, 7
- Methionine Metabolism: 18, 25
- Valine, leucine, and isoleucine metabolism: 17, 15
- Cell Envelope Biosynthesis: 17, 22
- Tyrosine, Tryptophan, and Phenylalanine Metabolism: 17, 22
- Murein Recycling: 15, 11
- Pentose phosphate pathway: 14, 36
- Pyruvate metabolism: 13, 26
- ATP-driven transport: 13, 20
- Threonine and Lysine Metabolism: 13, 20
- Cofactor and Prosthetic Group Metabolism: 13, 16
- Butanoate metabolism: 12, 9
- Transport, Outer Membrane: 12, 0
- Glycine and Serine Metabolism: 11, 17
- Histidine metabolism: 11, 13
- Glycerophospholipid metabolism: 11, 9
- Murein Biosynthesis: 11, 6
- Secondary transporters: 10, 7
- Carbohydrate Metabolism: 9, 9
- Starch and sucrose metabolism: 9, 11
- Alanine and Aspartate Metabolism: 9, 16
- Carbohydrates and related molecules: 9, 7
- Fructose and mannose metabolism: 8, 12
- Transport, ABC system: 8, 3
- Citric Acid Cycle: 7, 6
- Nucleotides and nucleic acids: 7, 3
- Purine metabolism: 7, 4
- Oxidative Phosphorylation: 7, 16
- PEP-dependent transporter: 6, 23
- Amino acids and related molecules: 6, 6
- Folate Metabolism: 6, 5
- Glutamate metabolism: 6, 12
- Metabolite Repair: 6, 1
- Central Metabolism: 5, 4
- Aromatic Compounds Degradation, B Ketoadipate pathway: 5, 0
- Membrane Lipid Metabolism: 5, 11
- Cysteine Metabolism: 5, 13
- Alternate Carbon and Nitrogen source, Dipeptide Metabolism: 5, 1
- Transport of unknown mechanism: 5, 0
- Fatty Acid Degradation: 4, 1
- PHAs Metabolism: 4, 0
- Lysine biosynthesis: 4, 3
- Phenylalanine, tyrosine and tryptophan biosynthesis: 4, 4
- Galactose metabolism: 4, 4
- Exchange and demand reactions: 3, 0
- Lipids: 3, 1
- Riboflavin metabolism: 3, 5
- Nucleotides: 3, 2
- Stickland Reaction: 3, 3
- Glycerolipid metabolism: 3, 3
- Glycine, serine and threonine metabolism: 3, 2
- Nicotinate and nicotinamide metabolism: 3, 2
- Cell Envelope Biosynthesis, Cellulose Metabolism: 3, 0
- NAD Metabolism: 3, 5
- Valine, leucine and isoleucine degradation: 3, 3
- Lipid Metabolism: 3, 3
- Anaplerotic Reactions: 3, 3
- Cell Wall/Membrane/Envelope Metabolism: 3, 3
- Phosphonate and phosphate metabolism: 3, 4
- Benzoate degradation: 2, 3
- Energy Production and Conversion: 2, 2
- aminophosphonate metabolism: 2, 1
- Coenzymes and prosthetic groups: 2, 1
- Vitamin B12 and protoheme metabolism: 2, 1
- beta-Alanine metabolism: 2, 1
- Aromatic Compound degradation: 2, 0
- ROS Detoxification: 2, 2
- Iron uptake and metabolism: 2, 0
- Folate biosynthesis: 2, 0
- Oxidoreduction of electron transfer metabolites: 2, 3
- Alternate Carbon source: 2, 4
- Glyoxylate Metabolism: 2, 3
- Nitrite metabolism: 2, 1
- Glyoxylate and dicarboxylate metabolism: 2, 2
- Amino acid metabolism: Valine, Leucine and Isoleucine biosynthesis: 2, 1
- Mannitol Metabolism: 2, 1
- Biomass and maintenance functions: 2, 1
- Nitrogen metabolism: 2, 1
- Aminosugar metabolism: 2, 1
- Alternate Carbon: 1, 1
- Fatty Acid Metabolism: 1, 1
- Pantothenate and CoA biosynthesis: 1, 0
- Aromatic Acid Breakdown: 1, 1
- Alternate Carbon, Butanediol Metabolism: 1, 2
- Purine metabolism (De novo): 1, 1
- IMP Biosynthesis: 1, 1
- Cofactor and Prosthetic Group Biosynthesis, Pantothenate and CoA Biosynthesis: 1, 1
- Lysine degradation: 1, 0
- Alternate Carbon and Nitrogen source, Amines and Polyamines Metabolism: 1, 1
- Energy Metabolism: 1, 1
- Transport, solvent extrusion: 1, 1
- Phosphate and sulfur: 1, 0
- Membrane bioenergetics: 1, 1
- Cholesterol metabolism: 1, 1
- Putative Transporters: 1, 1
- Glutathione metabolism: 1, 1
- Phenylacetyl-CoA pathway: 1, 0
- Citrate cycle (TCA cycle): 1, 1
- Polyprenyl Metabolism: 1, 0
- Fatty acid synthesis: 1, 4
- Terpenoid backbone biosynthesis: 1, 1
- Methylglyoxal Metabolism: 1, 0
- Inositol phosphate metabolism: 1, 0
- Sulfur metabolism: 1, 0
- Cofactor biosynthesis: Folate biosynthesis: 1, 1
- Other: 1, 0
- TCA cycle: 1, 2
- Vitamins and Cofactor Biosynthesis: 1, 1
- CoA Biosynthesis: 1, 1
- Translation: 1, 1
- Raffinose Metabolism: 1, 1
- Alanine, aspartate and glutamate metabolism: 1, 1
- Thiamine metabolism: 1, 1
- Tryptophan metabolism: 1, 1
- Amino sugar and nucleotide sugar metabolism: 1, 1
- Channel-type facilitator: 1, 3

Biomass reaction Biomass reaction: 0.000223 10-Formyltetrahydrofolate + 0.513689 L-Alanine + 0.000223 S-Adenosyl-L-methionine + 0.295792 L-Arginine + 0.241055 L-Asparagine + 0.241055 L-Aspartate + 54.1248 ATP + 0.005205 Calcium + 0.005205 Chloride + 0.000576 Coenzyme A + 0.0001 Co2+ + 0.133508 CTP + 0.000709 Copper + 0.09158 L-Cysteine + 0.026166 DATP + 0.027017 DCTP + 0.027017 DGTP + 0.026166 DTTP + 0.000223 Flavin adenine dinucleotide oxidized + 0.006715 Fe2+ + 0.007808 Iron (Fe3+) + 0.26316 L-Glutamine + 0.26316 L-Glutamate + 0.612638 Glycine + 0.215096 GTP + 48.6015 H2O + 0.094738 L-Histidine + 0.290529 L-Isoleucine + 0.195193 Potassium + 0.450531 L-Leucine + 0.343161 L-Lysine + 0.153686 L-Methionine + 0.008675 Magnesium + 0.000223 5,10-Methylenetetrahydrofolate + 0.000691 Manganese + 0.0001 Menaquinol 8 + 0.001831 Nicotinamide adenine dinucleotide + 0.000447 Nicotinamide adenine dinucleotide phosphate + 0.185265 L-Phenylalanine + 0.221055 L-Proline + 0.000223 Pyridoxal 5'-phosphate + 0.000223 Riboflavin C17H20N4O6 + 0.215792 L-Serine + 0.004338 Sulfate + 0.000223 5,6,7,8-Tetrahydrofolate + 0.000223 Thiamine diphosphate + 0.253687 L-Threonine + 0.056843 L-Tryptophan + 0.137896 L-Tyrosine + 0.1 Undecaprenyl-diphospho-N-acetylmuramoyl-(N-acetylglucosamine)-L-ala-D-glu-meso-2,6-diaminopimeloyl-D-ala-D-ala + 0.144104 UTP + 0.423162 L-Valine + 0.000341 Zinc => 53.95 ADP + 53.95 H+ + 53.9457 Phosphate + 0.773903 Diphosphate